1319.3 (emmamglass/PATHGENN): Pyrimidine metabolism
Organism: Streptococcus sp. 'group B'
65 reactions and 55 genes.
The model file names no subsystems; reactions are grouped by the subsystem or pathway that their identifiers have in BiGG, VMH, KEGG or MetaCyc, so a group may be only a fragment of its pathway.
Gene identifiers with a prefix, such as sag:SAG1704, appear to be sequence matches in KEGG and can belong to other species.

1. Dcmp Aminohydrolase (rxn31917_c), EC 3.5.4.12
   dCMP + H2O + H+ <-> NH3 + dUMP  (cytosol)
   Genes: sag:SAG1704

2. 5'-Nucleotidase (Dump) (rxn29956_c), EC 3.1.3.5
   H2O + dUMP -> Deoxyuridine + Phosphate  (cytosol)
   Genes: paee:R70331_06225 or bih:BIP78_1623 or llm:llmg_0192 or sagt:GBSCOH1_1193

3. Deoxycytidine aminohydrolase (rxn01800_c), EC 3.5.4.14, 3.5.4.5
   H2O + H+ + Deoxycytidine <-> NH3 + Deoxyuridine  (cytosol)
   Genes: sagp:V193_04415 or sag:SAG0953

4. deoxyuridine:orthophosphate 2-deoxy-D-ribosyltransferase (rxn01799_c), EC 2.4.2.1, 2.4.2.23, 2.4.2.3
   Phosphate + Deoxyuridine <-> Uracil + deoxyribose-1-phosphate  (cytosol)
   Genes: sag:SAG1180 or sagt:GBSCOH1_1084 or spy:SPy_1869

5. UMP diphosphorylase (rxn29942_c), EC 2.4.2.9
   Uracil + PRPP -> PPi + UMP + H+  (cytosol)
   Genes: sag:SAG1364 or sag:SAG1586

6. Rxnqt-4150 (rxn31059_c), EC 3.1.3.5
   H2O + UMP -> Uridine + Phosphate  (cytosol)
   Genes: paee:R70331_06225 or bih:BIP78_1623 or llm:llmg_0192 or sagt:GBSCOH1_1193

7. Cytidine Deaminase (rxn33463_c), EC 3.5.4.5
   H2O + H+ + Cytidine <-> NH3 + Uridine  (cytosol)
   Genes: sagp:V193_04415 or sag:SAG0953

8. ITP:uridine 5'-phosphotransferase (rxn00715_c), EC 2.7.1.48
   ITP + Uridine <-> H+ + IDP + UMP  (cytosol)
   Genes: sagt:GBSCOH1_0751

9. ITP:cytidine 5'-phosphotransferase (rxn00707_c), EC 2.7.1.48
   ITP + Cytidine <-> CMP + H+ + IDP  (cytosol)
   Genes: sagt:GBSCOH1_0751

10. Ump Kinase (rxn32095_c), EC 2.7.4.14, 2.7.4.22, 2.7.4.4
   ATP + H+ + UMP <-> UDP + ADP  (cytosol)
   Genes: sag:SAG1513 or sag:SAG1385

11. dUTP:uridine 5'-phosphotransferase (rxn01679_c), EC 2.7.1.48
   Uridine + dUTP <-> H+ + UMP + dUDP  (cytosol)
   Genes: sagt:GBSCOH1_0751

12. dGTP:uridine 5'-phosphotransferase (rxn01370_c), EC 2.7.1.48
   dGTP + Uridine <-> H+ + UMP + dGDP  (cytosol)
   Genes: sagt:GBSCOH1_0751

13. GTP:uridine 5'-phosphotransferase (rxn38833_c), EC 2.7.1.48
   GTP + Uridine <-> GDP + H+ + UMP  (cytosol)
   Genes: sagt:GBSCOH1_0751

14. UTP:uridine 5'-phosphotransferase (rxn00712_c), EC 2.7.1.48
   UTP + Uridine <-> UDP + H+ + UMP  (cytosol)
   Genes: sagt:GBSCOH1_0751

15. dCTP:uridine 5'-phosphotransferase (rxn01674_c), EC 2.7.1.48
   Uridine + dCTP <-> H+ + UMP + dCDP  (cytosol)
   Genes: sagt:GBSCOH1_0751

16. dTTP:uridine 5'-phosphotransferase (rxn01516_c), EC 2.7.1.48
   Uridine + TTP <-> H+ + UMP + dTDP  (cytosol)
   Genes: sagt:GBSCOH1_0751

17. ATP:uridine 5'-phosphotransferase (rxn38831_c), EC 2.7.1.48
   ATP + Uridine <-> ADP + H+ + UMP  (cytosol)
   Genes: sagt:GBSCOH1_0751

18. dATP:uridine 5'-phosphotransferase (rxn01129_c), EC 2.7.1.48
   dATP + Uridine <-> H+ + UMP + dADP  (cytosol)
   Genes: sagt:GBSCOH1_0751

19. dATP:cytidine 5'-phosphotransferase (rxn01128_c), EC 2.7.1.48
   dATP + Cytidine <-> CMP + H+ + dADP  (cytosol)
   Genes: sagt:GBSCOH1_0751

20. Thymidylate Kinase (rxn33672_c), EC 2.7.4.12, 2.7.4.13, 2.7.4.9
   ATP + H+ + dTMP <-> dTDP + ADP  (cytosol)
   Genes: nhi:B1s21160_00095 or sag:SAG1575

21. Dtdp Phosphotransferase (rxn32898_c), EC 2.7.4.6
   ATP + dTDP <-> ADP + TTP  (cytosol)
   Genes: sagt:GBSCOH1_0827

22. dTTP:cytidine 5'-phosphotransferase (rxn01515_c), EC 2.7.1.48
   TTP + Cytidine <-> CMP + H+ + dTDP  (cytosol)
   Genes: sagt:GBSCOH1_0751

23. 2'-Deoxycytidine diphosphate:oxidized-thioredoxin 2'-oxidoreductase (rxn30430_c), EC 1.17.4.1
   CDP + trdrd <-> dCDP + H2O + trdox  (cytosol)
   Genes: sag:SAG0418 or jpo:G7058_09485 or abi:Aboo_1160 or sag:SAG0420 or sag:SAG0818 or sag:SAG0819 or sagt:GBSCOH1_0744

24. Dcdp Phosphotransferase (rxn32308_c), EC 2.7.4.6
   ATP + dCDP <-> dCTP + ADP  (cytosol)
   Genes: sagt:GBSCOH1_0827

25. dCTP:cytidine 5'-phosphotransferase (rxn01705_c), EC 2.7.1.48
   dCTP + Cytidine <-> CMP + H+ + dCDP  (cytosol)
   Genes: sagt:GBSCOH1_0751

26. Cytidylate Kinase (rxn28376_c), EC 2.7.4.14, 2.7.4.25
   ATP + H+ + dCMP <-> ADP + dCDP  (cytosol)
   Genes: sag:SAG1385

27. 2'-Deoxyuridine 5'-Triphosphate:Oxydized-Thioredoxin 2'-Oxidoreductase (rxn05235_c), EC 1.17.4.2
   CTP + trdrd <-> H2O + dCTP + trdox  (cytosol)
   Genes: cst:CLOST_2257

28. Thioredoxin Reductase (Nadph) (rxn32758_c), EC 1.6.4.5, 1.8.1.9
   trdox + NADPH + H+ <-> trdrd + NADP  (cytosol)
   Genes: sag:SAG0294 or mcl:MCCL_1130 or bprc:D521_1445 or taci:TDSAC_0959 or mhad:B586_16720 or mkn:MKAN_27165

29. 2'-Deoxyuridine 5'-diphosphate:oxidized-thioredoxin (rxn30431_c), EC 1.17.4.1
   UDP + trdrd <-> H2O + dUDP + trdox  (cytosol)
   Genes: sag:SAG0418 or jpo:G7058_09485 or abi:Aboo_1160 or sag:SAG0420 or sag:SAG0818 or sag:SAG0819 or sagt:GBSCOH1_0744

30. ATP:dUMP phosphotransferase (rxn30447_c), EC 2.7.4.4, 2.7.4.9
   ATP + H+ + dUMP <-> dUDP + ADP  (cytosol)
   Genes: nhi:B1s21160_00095 or sag:SAG1575

31. Dudp Phosphotransferase (rxn33340_c), EC 2.7.4.6
   ATP + dUDP <-> ADP + dUTP  (cytosol)
   Genes: sagt:GBSCOH1_0827

32. Dutp Pyrophosphatase (rxn32257_c), EC 3.6.1.19, 3.6.1.23
   dUTP + H2O -> PPi + 2 H+ + dUMP  (cytosol)
   Genes: sag:SAG1599 or aaxa:NCTC10138_00612 or ntr:B0W44_04475 or san:gbs0108

33. ATP:deoxyuridine 5'-phosphotransferase (rxn01518_c), EC 2.7.1.21
   ATP + Deoxyuridine <-> ADP + H+ + dUMP  (cytosol)
   Genes: sag:SAG1078

34. 5,10-Methylenetetrahydrofolate:dUMP C-methyltransferase (rxn32556_c), EC 2.1.1.45
   5-10-Methylenetetrahydrofolate + dUMP -> dTMP + Dihydrofolate  (cytosol)
   Genes: sag:SAG1315

35. 5'-nucleotidase (dTMP) (rxn29955_c), EC 3.1.3.35, 3.1.3.5
   dTMP + H2O -> Thymidine + Phosphate  (cytosol)
   Genes: paee:R70331_06225 or bih:BIP78_1623 or llm:llmg_0192 or sagt:GBSCOH1_1193

36. ATP:thymidine 5'-phosphotransferase (rxn01143_c), EC 2.7.1.21
   Thymidine + ATP <-> dTMP + ADP + H+  (cytosol)
   Genes: sag:SAG1078

37. dUTP:cytidine 5'-phosphotransferase (rxn01706_c), EC 2.7.1.48
   dUTP + Cytidine <-> CMP + H+ + dUDP  (cytosol)
   Genes: sagt:GBSCOH1_0751

38. 2'-Deoxyuridine 5'-Triphosphate:Oxydized-Thioredoxin 2'-Oxidoreductase (rxn05236_c), EC 1.17.4.2
   UTP + trdrd <-> H2O + dUTP + trdox  (cytosol)
   Genes: cst:CLOST_2257

39. dGTP:cytidine 5'-phosphotransferase (rxn01510_c), EC 2.7.1.48
   dGTP + Cytidine <-> CMP + H+ + dGDP  (cytosol)
   Genes: sagt:GBSCOH1_0751

40. Uridine:Phosphate Alpha-D-Ribosyltransferase (rxn01366_c), EC 2.4.2.2, 2.4.2.3
   Phosphate + Uridine <-> Uracil + Ribose 1-phosphate  (cytosol)
   Genes: spy:SPy_1869

41. CARBPSYN-RXN (rxn38060_c), EC 6.3.5.5
   L-Glutamine + H2O + 2 ATP + H2CO3 -> L-Glutamate + Carbamoylphosphate + 2 ADP + Phosphate + 2 H+  (cytosol)
   Genes: sagt:GBSCOH1_1224 or sagt:GBSCOH1_0953 or sagt:GBSCOH1_0952 or haxi:HAALTHF_04080n or sagt:GBSCOH1_1223

42. ASPCARBTRANS-RXN (rxn35448_c), EC 2.1.3.2
   L-Aspartate + Carbamoylphosphate -> Phosphate + H+ + N-Carbamoyl-L-aspartate  (cytosol)
   Genes: smag:AN936_04810 or sagt:GBSCOH1_0954

43. Dihydroorotase (rxn35449_c), EC 3.5.2.3
   N-Carbamoyl-L-aspartate + H+ <-> H2O + S-Dihydroorotate  (cytosol)
   Genes: sagt:GBSCOH1_0955

44. Dihydroorotate Dehydrogenase (Ambiguous) (rxn38082_c), EC 1.3.3.1, 1.3.98.1
   O2 + S-Dihydroorotate -> H2O2 + Orotate  (cytosol)
   Genes: sagt:GBSCOH1_0490

45. OPRT (rxn38243_c), EC 2.4.2.10
   PPi + H+ + Orotidylic acid <-> PRPP + Orotate  (cytosol)
   Genes: sag:SAG1046

46. (S)-Dihydroorotate:Nad+ Oxidoreductase (rxn01361_c), EC 1.3.1.14, 1.3.3.2
   NAD + S-Dihydroorotate <-> NADH + H+ + Orotate  (cytosol)
   Genes: bbev:BBEV_1890

47. 5'-Nucleotidase (Dcmp) (rxn29952_c), EC 3.1.3.-, 3.1.3.5
   H2O + dCMP -> Deoxycytidine + Phosphate  (cytosol)
   Genes: paee:R70331_06225 or bih:BIP78_1623 or llm:llmg_0192 or sagt:GBSCOH1_1193

48. Cytidine-5'-Monophosphate Phosphohydrolase (rxn32982_c), EC 3.1.3.5, 3.1.3.91
   H2O + CMP -> Cytidine + Phosphate  (cytosol)
   Genes: paee:R70331_06225 or bih:BIP78_1623 or llm:llmg_0192 or sagt:GBSCOH1_1193

49. UTP:cytidine 5'-phosphotransferase (rxn00368_c), EC 2.7.1.48
   UTP + Cytidine <-> UDP + CMP + H+  (cytosol)
   Genes: sagt:GBSCOH1_0751

50. ATP:cytidine 5'-phosphotransferase (rxn00365_c), EC 2.7.1.-, 2.7.1.213, 2.7.1.48
   ATP + Cytidine <-> ADP + CMP + H+  (cytosol)
   Genes: sagt:GBSCOH1_0751

51. GTP:cytidine 5'-phosphotransferase (rxn00369_c), EC 2.7.1.-, 2.7.1.48
   GTP + Cytidine <-> GDP + CMP + H+  (cytosol)
   Genes: sagt:GBSCOH1_0751

52. ODCase (rxn38244_c), EC 4.1.1.23
   Orotidylic acid + H+ -> CO2 + UMP  (cytosol)
   Genes: sagg:EN73_05430

53. (Z)-3-ureidoacrylate-peracid amidohydrolase (rxn16794_c), EC 3.5.1.-, 3.5.1.110
   (2Z)-3-(carbamoylamino)prop-2-eneperoxoic acid + H2O <-> (2Z)-3-aminoprop-2-eneperoxoic acid + H+ + Carbamate  (cytosol)
   Genes: nfn:NFRAN_0219

54. Ureidoacrylate Amidohydrolase (rxn16826_c), EC 3.5.1.110
   (2Z)-3-(carbamoylamino)prop-2-enoate + H2O -> (2Z)-3-aminoprop-2-enoate + H+ + Carbamate  (cytosol)
   Genes: nfn:NFRAN_0219

55. ATP:UDP phosphotransferase (rxn33550_c), EC 2.7.4.6
   ATP + UDP <-> ADP + UTP  (cytosol)
   Genes: sagt:GBSCOH1_0827

56. CTP synthase (rxn33242_c), EC 6.3.4.2
   H2O + ATP + L-Glutamine + UTP -> ADP + Phosphate + L-Glutamate + CTP + 2 H+  (cytosol)
   Genes: sags:SaSA20_0105

57. ATP:CDP phosphotransferase (rxn32981_c), EC 2.7.4.6
   ATP + CDP <-> ADP + CTP  (cytosol)
   Genes: sagt:GBSCOH1_0827

58. Utp:Ammonia Ligase (Adp-Forming) (rxn32058_c), EC 6.3.4.2
   ATP + NH3 + UTP -> ADP + Phosphate + CTP + 2 H+  (cytosol)
   Genes: sags:SaSA20_0105

59. Atp:2'-Deoxy-5-Hydroxymethylcytidine-5'-Diphosphate Phosphotransferase (rxn00107_c), EC 2.7.4.6
   2'-Deoxy-5-hydroxymethylcytidine-5'-diphosphate + ATP <-> 2'-Deoxy-5-hydroxymethylcytidine-5'-triphosphate + ADP  (cytosol)
   Genes: sagt:GBSCOH1_0827

60. 3-Hydroxypropionate:Nadp+ Oxidoreductase (rxn16149_c), EC 1.1.1.-, 1.1.1.298
   Hydracrylic acid + NADP <-> 3-Oxopropanoate + NADPH + H+  (cytosol)
   Genes: sagm:BSA_11600 or sagt:GBSCOH1_0996

61. 2',3'-Cyclic UMP 3'-nucleotidohydrolase (rxn19341_c), EC 3.1.4.16
   2',3'-Cyclic UMP + H2O <-> 3'-UMP + H+  (cytosol)
   Genes: sagt:GBSCOH1_1736

62. 3'-nucleotidase (3'-UMP) (rxn17767_c), EC 3.1.3.6
   H2O + 3'-UMP -> Phosphate + Uridine  (cytosol)
   Genes: sagt:GBSCOH1_1736

63. 2',3'-Cyclic CMP 3'-nucleotidohydrolase (rxn19340_c), EC 3.1.4.16
   2',3'-Cyclic CMP + H2O <-> 3'-CMP + H+  (cytosol)
   Genes: sagt:GBSCOH1_1736

64. 3'-nucleotidase (3'-cMP) (rxn17766_c), EC 3.1.3.6
   H2O + 3'-CMP -> Phosphate + Cytidine  (cytosol)
   Genes: sagt:GBSCOH1_1736

65. Cytidylate Kinase (rxn27766_c), EC 2.7.4.14, 2.7.4.25
   ATP + CMP + H+ <-> ADP + CDP  (cytosol)
   Genes: sag:SAG1385

Genes: sagt:GBSCOH1_0490, sag:SAG0294, mcl:MCCL_1130, bprc:D521_1445, taci:TDSAC_0959, mhad:B586_16720, mkn:MKAN_27165, sag:SAG1704, sagt:GBSCOH1_1224, sagt:GBSCOH1_0953, sagt:GBSCOH1_0952, haxi:HAALTHF_04080n, sagt:GBSCOH1_1223, sag:SAG1364, sag:SAG1586, sag:SAG1599, aaxa:NCTC10138_00612, ntr:B0W44_04475, san:gbs0108, sagt:GBSCOH1_0955, paee:R70331_06225, bih:BIP78_1623, llm:llmg_0192, sagt:GBSCOH1_1193, sagg:EN73_05430, sag:SAG1513, sag:SAG1385, sagp:V193_04415, sag:SAG0953, nhi:B1s21160_00095, sag:SAG1575, nfn:NFRAN_0219, sag:SAG0418, jpo:G7058_09485, abi:Aboo_1160, sag:SAG0420, sag:SAG0818, sag:SAG0819, sagt:GBSCOH1_0744, sag:SAG1180, sagt:GBSCOH1_1084, spy:SPy_1869, sagt:GBSCOH1_0827, sagm:BSA_11600, sagt:GBSCOH1_0996, sag:SAG1046, sag:SAG1078, sags:SaSA20_0105, smag:AN936_04810, sagt:GBSCOH1_0954, sagt:GBSCOH1_1736, bbev:BBEV_1890, sagt:GBSCOH1_0751, sag:SAG1315, cst:CLOST_2257